SRR9221938.asm1 (Gibbons-Lab/2021_microbiome_course_data), a genome-scale metabolic model of an organism or community that the file does not name: subsystems with one or two reactions
The model file names no subsystems; reactions are grouped by the subsystem or pathway that their identifiers have in BiGG, VMH, KEGG or MetaCyc, so a group may be only a fragment of its pathway.

1 2 Propanediol Catabolism
- (R)-Propane-1,2-diol -> H2O + Propanal in the cytosol. R Propane 1 2 diol dehydratase, encoded by k141_178_94 and k141_178_95 and k141_178_96 and k141_178_97.
- Coenzyme A + Nicotinamide adenine dinucleotide + Propanal -> H+ + Nicotinamide adenine dinucleotide - reduced + Propanoyl-CoA in the cytosol. Methylmalonate-semialdehyde dehydrogenase (propanol) (EC 1.2.1.87), encoded by k141_178_85.

Alternate Carbon
- H+ + L-Lactaldehyde + Nicotinamide adenine dinucleotide phosphate - reduced <-> 1,3-Propanediol + Nicotinamide adenine dinucleotide phosphate in the cytosol. 1,3-propanediol dehydrogenase, no gene assigned.

Pantothenate and CoA biosynthesis
- 2-Dehydropantoate <-> 3-Methyl-2-oxobutanoate + Formaldehyde in the cytosol. 2-dehydropantoate formaldehyde-lyase (3-methyl-2-oxobutanoate-forming) (EC 2.1.2.11, 4.1.2.12), no gene assigned.

Benzoate degradation
- Coenzyme A + 3-Oxoadipyl-CoA -> Acetyl-CoA + Succinyl-CoA in the cytosol. 3-oxoadipyl-CoA thiolase (EC 2.3.1.16, 2.3.1.174), encoded by k141_228_10 or k141_96_15.

Urea cycle and metabolism of amino groups
- 4-Aminobutanal + H2O + Nicotinamide adenine dinucleotide phosphate <-> 4-Aminobutanoate + 2 H+ + Nicotinamide adenine dinucleotide phosphate - reduced in the cytosol. 4-Aminobutyraldehyde:NAD+ oxidoreductase (EC 1.2.1.3), no gene assigned.

Aromatic Acid Breakdown
- 4-Hydroxyphenylacetaldehyde + H2O + Nicotinamide adenine dinucleotide <-> 4-Hydroxyphenylacetate + 2 H+ + Nicotinamide adenine dinucleotide - reduced in the cytosol. Aldehyde dehydrogenase  4 hydroxyphenylacetaldehyde  NAD (EC 1.2.1.53), encoded by k141_24_8.

PHB byosynthesis
- Acetoacetyl-CoA + H+ + Nicotinamide adenine dinucleotide phosphate - reduced <-> (R)-3-Hydroxybutyryl-CoA + Nicotinamide adenine dinucleotide phosphate in the cytosol. Acetoacetyl CoA reductase (EC 1.1.1.36), encoded by k141_126_6.

Aminosugars metabolism
- N-Acetyl-D-glucosamine 6-phosphate <-> N-Acetyl-D-glucosamine 1-phosphate in the cytosol. Phosphoacetylglucosamine mutase (EC 5.4.2.3), encoded by k141_167_87.

Energy Production and Conversion
- H+ + Pyruvate + Thiamine diphosphate -> CO2 + Hydroxy ethyl Thiamin diphosphate in the cytosol. Acetolactate synthase (EC 2.2.1.6), encoded by k141_45_48.
- ATP + Sedoheptulose 7-phosphate -> ADP + Sedoheptulose 1,7-bisphosphate + H+ in the cytosol. Phosphofructokinase (s7p), encoded by k141_167_119.

Riboflavin metabolism
- FMN C17H19N4O9P + H2O -> Phosphate + Riboflavin C17H20N4O6 in the cytosol. Acid phosphatase (FMN) (EC 3.1.3.102, 3.1.3.2), encoded by k141_178_104 or k141_55_29.

Alternate Carbon, Butanediol Metabolism
- R Acetoin + Coenzyme A + Nicotinamide adenine dinucleotide -> Acetaldehyde + Acetyl-CoA + H+ + Nicotinamide adenine dinucleotide - reduced in the cytosol. Acetoin dehydrogenase, encoded by (k141_45_48 and k141_45_49) or (k141_45_46 and k141_45_47 and k141_45_48 and k141_45_49).

Vitamins & Cofactor Biosynthesis
- Adenosyl cobinamide + H2O <-> Adenosyl-cobyric acid + 1-Aminopropan-2-ol in the cytosol. MNXR85327 (EC 3.5.1.90), encoded by k141_124_35.

aminophosphonate metabolism
- 2-Aminoethylphosphonate + Pyruvate -> Phosphonoacetaldehyde + L-Alanine + H+ in the cytosol. 2 aminoethylphosphonate pyruvate transaminase (EC 2.6.1.37), no gene assigned.

Coenzymes and prosthetic groups
- 5-amino-1-(5-phospho-D-ribosyl)imidazole + H2O -> 4-Amino-5-hydroxymethyl-2-methylpyrimidine + Glycolaldehyde + 0.5 O2 + Phosphate in the cytosol. 4 amino 5 hydroxymethyl 2 methylpyrimidine synthetase, encoded by k141_139_30.

Amino acid metabolism: Cysteine and Methionine metabolism
- O Acetyl L homoserine + Hydrogen sulfide -> Acetate + L-Homocysteine + H+ in the cytosol. O-aceytlhomoserine thiol lyase, encoded by k141_178_16.

IMP Biosynthesis
- 5-amino-1-(5-phospho-D-ribosyl)imidazole + CO2 <-> 5-amino-1-(5-phospho-D-ribosyl)imidazole-4-carboxylate + H+ in the cytosol. Phosphoribosylaminoimidazole carboxylase (EC 4.1.1.21), encoded by k141_99_111.

Lysine degradation
- H2O + (S)-Methylmalonate semialdehyde + Nicotinamide adenine dinucleotide <-> 2 H+ + Methylmalonate + Nicotinamide adenine dinucleotide - reduced in the cytosol. ALDH_1, no gene assigned.
- Acetoacetate + Butanoyl-CoA -> Acetoacetyl-CoA + Butyrate (n-C4:0) in the cytosol. BUTCT2, encoded by k141_228_11 and k141_228_12.

Cofactor and Prosthetic Group Biosynthesis, Pantothenate and CoA Biosynthesis
- ATP + H+ + Pantetheine 4'-phosphate -> Dephospho-CoA + Diphosphate in the cytosol. ATP:pantetheine-4'-phosphate adenylyltransferase (EC 2.7.7.3), encoded by k141_141_2.

Sulfur metabolism
- Adenosine 5'-phosphosulfate + Reduced thioredoxin -> AMP + 2 H+ + Sulfite + Oxidized thioredoxin in the cytosol. Adenosine 5'-phosphosulfate reductase; (EC 1.8.4.10), encoded by k141_167_72 or k141_53_29.
- Methanethiol + 3 H2O + 3 Nicotinamide adenine dinucleotide phosphate <-> 4 H+ + Methanesulfonate + 3 Nicotinamide adenine dinucleotide phosphate - reduced in the cytosol. Metanesulfonate reductase  NADPH2 (EC 1.8.2.2), no gene assigned.

Urea cycle/amino group metabolism
- L-Arginine + H2O -> Ornithine + Urea in the cytosol. Arginase (EC 3.5.3.1), encoded by k141_195_54.

ARG transport
- L-Arginine [extracellular space] + Ornithine [cytosol] <-> L-Arginine [cytosol] + Ornithine [extracellular space]. Arginine/ornithine antiporter, encoded by k141_195_51.

ROS Detoxification
- 2 Hydrogen peroxide -> 2 H2O + O2 in the cytosol. Catalase (EC 1.11.1.21, 1.11.1.6), encoded by k141_247_3.
- 2 H+ + 2 Superoxide anion -> Hydrogen peroxide + O2 in the cytosol. Superoxide dismutase (EC 1.15.1.1), encoded by k141_99_36 or k141_99_88.

Other function
- Choline + Flavin adenine dinucleotide oxidized -> Betaine aldehyde + Flavin adenine dinucleotide reduced in the cytosol. Choline dehydrogenase  FAD dependent (EC 1.1.99.1), encoded by k141_147_19.

Carbon metabolism
- Carbon monoxide + 2 Oxidized ferredoxin + H2O <-> CO2 + 2 Reduced ferredoxin + 2 H+ in the cytosol. MNXR26399, encoded by k141_228_14.

Alternate Carbon and Nitrogen source, D Amino acids Metabolism
- Flavin adenine dinucleotide oxidized + H2O + D-Methionine -> 2-keto-4-methylthiobutyrate + Flavin adenine dinucleotide reduced + Ammonium in the cytosol. D Amino acid dehydrogenase  D met, no gene assigned.
- Flavin adenine dinucleotide oxidized + H2O + D-Serine -> Flavin adenine dinucleotide reduced + Hydroxypyruvate + Ammonium in the cytosol. D Amino acid dehydrogenase  ser D, no gene assigned.

Pyrimidine Biosynthesis
- Nicotinamide adenine dinucleotide - reduced + Orotate + H+ -> (S)-Dihydroorotate + Nicotinamide adenine dinucleotide in the cytosol. Dihydoorotic acid dehydrogenase (EC 1.3.1.14), encoded by k141_33_8.

Phenylacetyl-CoA pathway
- 1,2-Dihydroxy-1,2-dihydrophenylacetyl-CoA + Coenzyme A + 2 H2O -> (3S)-3-Hydroxyadipyl-CoA + Acetyl-CoA + Hydrogen + H+ in the cytosol. 1,2-Dihydroxy-1,2-dihydrophenylacetyl-CoA Hydratase/Isomerase/Ketothiolase complex, encoded by k141_96_15.
- (3S)-3-Hydroxyadipyl-CoA -> Hydrogen + 3-Oxoadipyl-CoA in the cytosol. 3-hydroxyadipyl-CoA dehydrogenase, encoded by k141_195_37 and k141_195_38.

Alternate Carbon, Ascorbate and Aldarate Metabolism
- 2,5-diketo-D-gluconate + H+ + Nicotinamide adenine dinucleotide phosphate - reduced -> 2-Dehydro-D-gluconate + Nicotinamide adenine dinucleotide phosphate in the cytosol. 2 5 diketo D gluconate reductase, no gene assigned.
- D-Glucuronate + H2O + Nicotinamide adenine dinucleotide <-> D-Glucarate + 2 H+ + Nicotinamide adenine dinucleotide - reduced in the cytosol. Glucoronate dehydrogenase, no gene assigned.

Methionine Salvage
- 2,3-diketo-5-methylthio-1-phosphopentane + H2O -> 1,2-Dihydroxy-5-(methylthio)pent-1-en-3-one + Phosphate in the cytosol. Enolase-phosphatase E1 (EC 3.1.3.77), no gene assigned.

Energy Metabolism
- Flavin adenine dinucleotide reduced + Menaquinone 8 -> Flavin adenine dinucleotide oxidized + Menaquinol 8 in the cytosol. Menaquinone:FAD oxidoreductase, encoded by k141_195_34 or (k141_195_34 and k141_195_35).

Methane metabolism
- Formate + Nicotinamide adenine dinucleotide -> CO2 + Nicotinamide adenine dinucleotide - reduced in the cytosol. Formate dehydrogenase (EC 1.2.1.2), encoded by k141_56_12 and k141_56_13.

Phosphate and sulfur
- Flavin mononucleotide reduced C17H21N4O9P + Hexanesulfonate + O2 -> FMN C17H19N4O9P + H2O + H+ + Hexanal + Sulfite in the cytosol. FMN dependent monooxygenase  hexanesulfonate, no gene assigned.
- Flavin mononucleotide reduced C17H21N4O9P + O2 + Taurine -> Aminoacetaldehyde C2H5NO + FMN C17H19N4O9P + H2O + H+ + Sulfite in the cytosol. FMN dependent monooxygenase  taurine, no gene assigned.

One carbon pool by folate
- N1-(5-Phospho-D-ribosyl)glycinamide + H2O + 5,10-Methenyltetrahydrofolate -> N2-Formyl-N1-(5-phospho-D-ribosyl)glycinamide + 2 H+ + 5,6,7,8-Tetrahydrofolate in the cytosol. FGFT_1, encoded by k141_99_115.
- S Aminomethyldihydrolipoylprotein CH6NS2X + 5,6,7,8-Tetrahydrofolate -> Dihydrolipolprotein H2S2X + 5,10-Methylenetetrahydrofolate + Ammonium in the cytosol. Glycine cleavage complex (EC 2.1.2.10), encoded by k141_195_26 or k141_195_28 or (k141_195_26 and k141_195_27).

Membrane bioenergetics
- FMN C17H19N4O9P + H+ + Nicotinamide adenine dinucleotide phosphate - reduced -> Flavin mononucleotide reduced C17H21N4O9P + Nicotinamide adenine dinucleotide phosphate in the cytosol. FMN reductase  NADPH dependent, no gene assigned.

Cholesterol metabolism
- Farnesyl diphosphate + Isopentenyl diphosphate -> Geranylgeranyl diphosphate + Diphosphate in the cytosol. Farnesyltranstransferase (EC 2.5.1.29), encoded by k141_167_56 or k141_99_25.

Glucan Metabolism
- Beta-1,3/1,4-glucan (Barley, n=4, Glc beta1->3,4 Glc) + 3 H2O -> 4 D-Glucose in the cytosol. Glucan hydrolysis by beta-1,4- and beta-1,3 glucosidase, encoded by k141_107_11.
- Beta-1,3/1,4-glucan (Barley, n=6, Glc beta1->3,4 Glc) + 5 H2O -> 6 D-Glucose in the cytosol. Glucan hydrolysis by beta-1,4- and beta-1,3 glucosidase, encoded by k141_107_11.

Glutathione metabolism
- 2 Reduced glutathione + Hydrogen peroxide -> Oxidized glutathione + 2 H2O in the cytosol. Glutathione peridoxase (EC 1.11.1.9), encoded by k141_178_80.

Hydrogen production
- H+ + Nicotinamide adenine dinucleotide phosphate - reduced <-> Hydrogen + Nicotinamide adenine dinucleotide phosphate in the cytosol. Bidirectional [NiFe] Hydrogenase (EC 1.12.1.3, 1.12.1.5), encoded by k141_56_12 and k141_56_9.

Nitrite metabolism
- 2 H+ + Hydroxylamine + Nicotinamide adenine dinucleotide - reduced <-> H2O + Nicotinamide adenine dinucleotide + Ammonium in the cytosol. Hydroxylamine reductase (EC 1.7.1.10, 1.7.99.1), encoded by k141_55_34.
- Nitrate + Reduced thioredoxin -> H2O + Nitrite + Oxidized thioredoxin in the cytosol. NTRARz, encoded by k141_178_80.

Sulfite metabolism
- Mercaptopyruvate + Sulfite -> Pyruvate + Thiosulfate in the cytosol. 3-Mercaptopyruvate:Cyanide Sulfurtransferase, no gene assigned.

ICIT transport
- H+ [extracellular space] + Isocitrate [extracellular space] -> H+ [cytosol] + Isocitrate [cytosol]. Isocitrate transport inout via proton symport, encoded by k141_25_32.

Inorganic polyphosphates metabolism
- H2O + Diphosphate -> 2 Phosphate + H+ in the cytosol. Inorganic diphosphatase, encoded by k141_146_3.

Fatty acid elongation
- Acetyl-CoA + 20 H+ + 7 Malonyl CoA + 14 Nicotinamide adenine dinucleotide phosphate - reduced -> 7 CO2 + 8 Coenzyme A + 6 H2O + Hexadecanoate (n-C16:0) + 14 Nicotinamide adenine dinucleotide phosphate in the cytosol. B-ketoacyl synthetase (palmitate, n-C16:0) (EC 2.3.1.41, 2.3.1.85), encoded by (k141_25_21 and k141_25_25) or (k141_25_23 and k141_25_24 and k141_25_25) or (k141_233_9 and k141_25_21 and k141_25_23 and k141_25_24 and k141_25_25 and k141_25_26).

Laminarine Metabolism
- H2O + Laminaribiose -> 2 D-Glucose in the cytosol. Laminaribiase, encoded by k141_107_11.

Cofactor and Prosthetic Group Biosynthesis, Terpenoid backbone biosynthesis
- 2-C-methyl-D-erythritol 4-phosphate + CTP + H+ -> 4-(cytidine 5'-diphospho)-2-C-methyl-D-erythritol + Diphosphate in the cytosol. 2-C-methyl-D-erythritol 4-phosphate cytidylyltransferase, encoded by k141_167_157.

Cysteine and methionine metabolism
- L-Methionine <-> D-Methionine in the cytosol. METRR, encoded by k141_195_53.

Inositol Metabolism
- Coenzyme A + Malonate semialdehyde + Nicotinamide adenine dinucleotide -> Acetyl-CoA + CO2 + Nicotinamide adenine dinucleotide - reduced in the cytosol. Methylmalonate-semialdehyde dehydrogenase (malonic semialdehyde) (EC 1.2.1.18, 1.2.1.27), encoded by k141_178_85.

Cofactor biosynthesis: Folate biosynthesis
- 2 H+ + 5,10-Methylenetetrahydrofolate + Nicotinamide adenine dinucleotide phosphate - reduced -> 5-Methyltetrahydrofolate + Nicotinamide adenine dinucleotide phosphate in the cytosol. 5, 10 methylenetetrahydrofolate reductase NADPH (EC 1.5.1.20), encoded by k141_178_18.

Nicotinate and nicotinamide metabolism
- H+ + Nicotinate + 5-Phospho-alpha-D-ribose 1-diphosphate <-> Nicotinate D-ribonucleotide + Diphosphate in the cytosol. NAPRTase (rev) (EC 2.4.2.11), encoded by k141_91_19.

Channel-type facilitator
- Nitrite [cytosol] <-> Nitrite [extracellular space]. Nitrite transport, extracellular, encoded by k141_167_34.
- Zinc [extracellular space] -> Zinc [cytosol]. Cation Diffusion Facilitator (Cdf) Tcdb:2.A.4.2.3, encoded by k141_169_26 or k141_81_3 or k141_82_10 or k141_9_2.

beta-Alanine metabolism
- L-Carnosine + H2O -> Beta-Alanine + L-Histidine in the cytosol. Nalpha-(beta-alanyl)-L-histidine hydrolase IR, encoded by k141_195_22.

Respiratory chain
- 3 H+ [cytosol] + Menaquinone 6 [cytosol] + Nicotinamide adenine dinucleotide phosphate - reduced [cytosol] -> 2 H+ [extracellular space] + Menaquinol 6 [cytosol] + Nicotinamide adenine dinucleotide phosphate [cytosol]. NDH 1, encoded by k141_56_13.

Other
- H+ + Ammonia <-> Ammonium in the cytosol. Ammomnium proton dissociation, spontaneous (no gene).

Biomass and maintenance functions
- ATP + H2O -> ADP + H+ + Phosphate in the cytosol. Nucleoside-triphosphatase (ATP) (EC 3.6.1.15, 3.6.1.3, 3.6.1.5, 3.6.1.8, 3.6.3.1, 3.6.3.10, 3.6.3.11, 3.6.3.12, 3.6.3.14, 3.6.3.15, 3.6.3.16, 3.6.3.17, 3.6.3.18, 3.6.3.19, 3.6.3.2, 3.6.3.20, 3.6.3.21, 3.6.3.22, 3.6.3.23, 3.6.3.24, 3.6.3.25, 3.6.3.26, 3.6.3.27, 3.6.3.28, 3.6.3.29, 3.6.3.3, 3.6.3.30, 3.6.3.31, 3.6.3.32, 3.6.3.33, 3.6.3.34, 3.6.3.35, 3.6.3.36, 3.6.3.37, 3.6.3.38, 3.6.3.39, 3.6.3.4, 3.6.3.40, 3.6.3.41, 3.6.3.42, 3.6.3.43, 3.6.3.44, 3.6.3.46, 3.6.3.47, 3.6.3.48, 3.6.3.49, 3.6.3.5, 3.6.3.50, 3.6.3.51, 3.6.3.52, 3.6.3.53, 3.6.3.54, 3.6.3.6, 3.6.3.7, 3.6.3.8, 3.6.3.9, 3.6.4.1, 3.6.4.10, 3.6.4.11, 3.6.4.12, 3.6.4.13, 3.6.4.2, 3.6.4.3, 3.6.4.4, 3.6.4.5, 3.6.4.6, 3.6.4.7, 3.6.4.8, 3.6.4.9), encoded by k141_124_17 or k141_167_133.
- ATP + H2O -> ADP + H+ + Phosphate in the cytosol. ATP maintenance requirement (EC 3.6.1.15, 3.6.1.3, 3.6.1.5), no gene assigned.

Porphyrin and chlorophyll metabolism
- Dihydrosirohydrochlorin + Nicotinamide adenine dinucleotide phosphate -> H+ + Nicotinamide adenine dinucleotide phosphate - reduced + Sirohydrochlorin in the cytosol. PC2DHG, encoded by k141_124_24.

Gluconeogenesis
- H+ + Lipoamide + Pyruvate -> S-Acetyldihydrolipoamide + CO2 in the cytosol. Pyruvate dehydrogenase (lipoamide) (EC 1.2.4.1), encoded by k141_45_46 or k141_45_48.
- S-Acetyldihydrolipoamide + Coenzyme A <-> Acetyl-CoA + Dihydrolipoamide in the cytosol. Pyruvate dehydrogenase (dihydrolipoamide) reversible (EC 2.3.1.12, 2.3.1.168), encoded by k141_45_47.

Vitamin B6 metabolism
- Pyridoxamine + Pyruvate <-> L-Alanine + Pyridoxal in the cytosol. Pyridoxamine-pyruvic transaminase, no gene assigned.

Phenylalanine metabolism
- H2O + O2 + Phenethylamine -> Hydrogen peroxide + Ammonium + Phenylacetaldehyde in the cytosol. Phenethylamine oxidase (EC 1.4.3.21, 1.4.3.22, 1.4.3.4, 1.4.3.6), encoded by k141_128_14.
- Hydrogen + O2 + Phenylacetyl-CoA -> 1,2-Dihydroxy-1,2-dihydrophenylacetyl-CoA in the cytosol. Phenylacetyl-CoA oxygenase/reductase, no gene assigned.

Aromatic Compounds Degradation, Phenylacetyl CoA Catabolom
- H2O + Phenethylamine + Pyrroloquinoline-quinone -> Ammonium + Phenylacetaldehyde + Reduced pyrroloquinoline-quinone in the periplasm. Phenethylamine pqq  oxidoreductase  deaminating, no gene assigned.

Phosphonate and phosphate metabolism
- Phosphonoacetaldehyde + H2O + H+ + Nicotinamide adenine dinucleotide -> Nicotinamide adenine dinucleotide - reduced + Phosphonoacetate in the cytosol. PHHL2, encoded by k141_24_8.
- H2O + Phosphonoacetate <-> Acetate + 3 H+ + Phosphate in the cytosol. PHHL, no gene assigned.

Calvin cycle/Pentose phosphate pathway
- D-Fructose 6-phosphate + Phosphate -> Acetyl phosphate + D-Erythrose 4-phosphate + H2O in the cytosol. Phosphoketolase (fructose-6-phosphate utilizing), encoded by k141_175_13.

CoA Biosynthesis
- D-4'-Phosphopantothenate + ATP + L-Cysteine -> N-((R)-4-Phosphopantothenoyl)-L-cysteine + AMP + H+ + Diphosphate in the cytosol. 4'-Phosphopantothenate:L-cysteine ligase (EC 6.3.2.5), encoded by k141_147_32.

Translation
- Alpha-D-Ribose 5-phosphate + Uracil -> H2O + Pseudouridine 5 phosphate in the cytosol. Pseudouridylate synthase, encoded by k141_133_3 or k141_185_2.

Pentose and glucuronate interconversions
- ATP + D-Ribulose -> ADP + H+ + D-Ribulose 5-phosphate in the cytosol. D-ribulokinase (D-ribulose) (EC 2.7.1.16, 2.7.1.47), no gene assigned.

Thiamine metabolism
- H2O + Thiamin monophosphate -> Phosphate + Thiamin in the cytosol. Thiamin phosphatase (EC 3.1.3.2), no gene assigned.
- ATP + Thiamin -> AMP + H+ + Thiamine diphosphate in the cytosol. Thiamine diphosphokinase (EC 2.7.6.2), encoded by k141_167_132.

Aminosugar metabolism
- H2O + UDP-N-acetyl-D-glucosamine <-> N-Acetyl-D-mannosamine + H+ + UDP in the cytosol. UDP-N-acetyl-D-glucosamine 2-epimerase (Hydrolysis) (EC 3.2.1.183, 5.1.3.14, 5.1.3.7), encoded by k141_102_8 or k141_147_23.
- UDP-N-acetyl-D-glucosamine <-> UDP-N-acetyl-D-galactosamine in the cytosol. UDP-N-acetylglucosamine 4-epimerase (EC 5.1.3.2, 5.1.3.7), encoded by k141_55_23.

Cell Wall/Membrane/Envelope Metabolism
- N-Acetyl-D-glucosamine 1-phosphate + UTP + H+ -> Diphosphate + UDP-N-acetyl-D-glucosamine in the cytosol. UDP-N-acetylglucosamine diphosphorylase, encoded by k141_228_5.
- Phosphoenolpyruvate + UDP-N-acetyl-D-glucosamine -> Phosphate + UDP-N-acetyl-3-O-(1-carboxyvinyl)-D-glucosamine in the cytosol. UDP-N-acetylglucosamine 1-carboxyvinyltransferase, encoded by k141_224_7.

Amino sugar and nucleotide sugar metabolism
- H+ + Nicotinamide adenine dinucleotide - reduced + UDP-N-acetyl-3-O-(1-carboxyvinyl)-D-glucosamine -> Nicotinamide adenine dinucleotide + UDP-N-acetylmuramate in the cytosol. UAGHD, encoded by k141_219_16.